AGORA2 Enterococcus faecalis B3196: Fructose and mannose metabolism
Organism: Enterococcus faecalis B3196
11 reactions and 9 genes.

- D-Fructose 1-phosphate <=> Dihydroxyacetone phosphate + D-Glyceraldehyde in the cytosol. D-Fructose 1-Phosphate D-Glyceraldehyde-3-Phosphate-Lyase (EC 4.1.2.13), encoded by SOY_RS09085.
- L-Rhamnulose 1-phosphate <=> Dihydroxyacetone phosphate + (S)-lactaldehyde in the cytosol. Rhamnulose-1-phosphate aldolase (EC 4.1.2.19), encoded by SOY_RS20440.
- ATP + D-Mannose => ADP + H+ + D-Mannose 6-phosphate in the cytosol. Hexokinase (D-Mannose:ATP) (EC 2.7.1.1, 2.7.1.7), no gene assigned.
- D-Mannose 6-phosphate <=> D-Fructose 6-phosphate in the cytosol. Mannose-6-Phosphate Isomerase (EC 5.3.1.8), encoded by SOY_RS15470.
- D-Mannitol 1-phosphate + NAD+ <=> D-Fructose 6-phosphate + H+ + NADH in the cytosol. mannitol-1-phosphate 5-dehydrogenase (EC 1.1.1.17), encoded by SOY_RS20335.
- NAD+ + D-Sorbitol 6-phosphate <=> D-Fructose 6-phosphate + H+ + NADH in the cytosol. sorbitol-6-phosphate dehydrogenase (EC 1.1.1.140), encoded by SOY_RS04185.
- D-Mannose 1-phosphate <=> D-Mannose 6-phosphate in the cytosol. Phosphomannomutase (EC 5.4.2.8), encoded by SOY_RS14855.
- L-Rhamnose <=> L-Rhamnulose in the cytosol. L-rhamnose isomerase (EC 5.3.1.14), encoded by SOY_RS20435.
- ATP + L-Rhamnulose => ADP + H+ + L-Rhamnulose 1-phosphate in the cytosol. rhamnulokinase (EC 2.7.1.5), encoded by SOY_RS20430.
- D-glucose <=> D-Fructose in the cytosol. xylose isomerase (EC 5.3.1.5), encoded by SOY_RS06035.
- ATP + D-Fructose => ADP + D-Fructose 6-phosphate + H+ in the cytosol. Hexokinase (D-Fructose:ATP) (EC 2.7.1.1, 2.7.1.4), no gene assigned.